One subsystem of SRR9219851.asm1 (Gibbons-Lab/2021_microbiome_course_data), a genome-scale metabolic model of an organism or community that the file does not name: 5 reactions and 11 genes.
The model file names no subsystems; reactions are grouped by the subsystem or pathway that their identifiers have in BiGG, VMH, KEGG or MetaCyc, so a group may be only a fragment of its pathway.

reaction | equation | compartment | EC | gene rule | PMID
Dehydroglycine Hydratase | Dehydroglycine + H2O + H+ → Glyoxylate + Ammonium | cytosol | - | none (spontaneous) | -
Glyoxalate carboligase | 2 Glyoxylate + H+ → 2-Hydroxy-3-oxopropanoate + CO2 | cytosol | 4.1.1.47 | k141_345_7 or k141_67_3 | -
Glycolate dehydrogenase (NAD) | Glyoxylate + H+ + NADH → Glycolate + NAD+ | cytosol | 1.1.1.26, 1.1.1.29, 1.1.1.79 | k141_158_32 or k141_193_27 or k141_254_20 or k141_332_62 or (k141_28_2 and k141_28_3) or (k141_28_2 and k141_28_3 and k141_28_4) | -
Glycolate dehydrogenase (NADP) | Glyoxylate + H+ + NADPH → Glycolate + NADP+ | cytosol | 1.1.1.79 | k141_158_32 or k141_254_20 | -
Glycerate kinase | ATP + (R)-Glycerate → 3-Phospho-D-glycerate + ADP + H+ | cytosol | 2.7.1.31 | k141_193_26 or k141_345_1 | -

Subsystem: Glyoxylate Metabolism